aspartatedegradationII in an organism or community that the file does not name
Subsystem of PlantCoreMetabolism v2.0.0 (ljs1002/A-role-for-fermentation-in-aerobic-conditions-as-revealed-by-computational-analysis), a genome-scale metabolic model of an organism or community that the file does not name. It holds 8 reactions.

1. MALATE-DEH-RXN:Malate dehydrogenase, EC 1.1.1.37
   L-Malate + NAD <-> OXALACETIC_ACID + H+ + NADH  (cytoplasm)

2. ASPAMINOTRANS-RXN:Aspartate aminotransferase, EC 2.6.1.1
   L-ASPARTATE + 2-KETOGLUTARATE <-> L-Glutamate + OXALACETIC_ACID  (cytoplasm)

3. ASPAMINOTRANS-RXN:Aspartate aminotransferase, EC 2.6.1.1
   2-KETOGLUTARATE + L-ASPARTATE <-> L-Glutamate + OXALACETIC_ACID  (mitochondrion)

4. MALATE-DEH-RXN:Malate dehydrogenase, EC 1.1.1.37
   L-Malate + NAD <-> H+ + NADH + OXALACETIC_ACID  (mitochondrion)

5. ASPAMINOTRANS-RXN:Aspartate aminotransferase, EC 2.6.1.1
   2-KETOGLUTARATE + L-ASPARTATE <-> OXALACETIC_ACID + L-Glutamate  (plastid)

6. MALATE-DEH-RXN:Malate dehydrogenase, EC 1.1.1.37
   NAD + L-Malate <-> NADH + H+ + OXALACETIC_ACID  (plastid)

7. ASPAMINOTRANS-RXN:Aspartate aminotransferase, EC 2.6.1.1
   2-KETOGLUTARATE + L-ASPARTATE <-> L-Glutamate + OXALACETIC_ACID  (peroxisome)

8. MALATE-DEH-RXN:Malate dehydrogenase, EC 1.1.1.37
   L-Malate + NAD <-> OXALACETIC_ACID + NADH + H+  (peroxisome)